Enterobacter-Hormaechei (paromita98/RECONSTRUCTION-OF-GENOME-SCALE-METABOLIC-MODEL): NAD de novo biosynthesis I (from aspartate)
Organism: Enterobacter hormaechei
8 reactions and 8 genes.

1. ATP:nicotinamide-nucleotide adenylyltransferase (rxn00105_c0), EC 2.7.7.1
   ATP + Nicotinamide ribonucleotide <=> PPi + NAD  (cytosol)
   Genes: NZ_CP035385_1_1264856_1264218 or NZ_CP035385_1_627656_628882

2. L-Aspartic acid:oxygen oxidoreductase (deaminating) (rxn00262_c0), EC 1.4.3.16
   H2O + O2 + L-Aspartate => H2O2 + NH3 + Oxaloacetate  (cytosol)
   Genes: NZ_CP035385_1_1320998_1322761 or NZ_CP035385_1_3518028_3519608 or NZ_CP035385_1_413154_411637

3. L-aspartate:oxygen oxidoreductase (rxn00338_c0), EC 1.4.3.16
   O2 + L-Aspartate => H+ + H2O2 + Iminoaspartate  (cytosol)
   Genes: NZ_CP035385_1_1320998_1322761 or NZ_CP035385_1_3518028_3519608 or NZ_CP035385_1_413154_411637

4. glycerone phosphate:iminosuccinate alkyltransferase (cyclizing) (rxn02988_c0), EC 2.5.1.72
   Iminoaspartate + Glycerone-phosphate => 2 H2O + Phosphate + Quinolinate  (cytosol)
   Genes: NZ_CP035385_1_1346061_1347050

5. Nicotinate-nucleotide:pyrophosphate phosphoribosyltransferase (carboxylating) (rxn02402_c0), EC 2.4.2.19
   H+ + PRPP + Quinolinate => PPi + CO2 + Nicotinate ribonucleotide  (cytosol)
   Genes: NZ_CP035385_1_744285_743395

6. ATP:nicotinamide-nucleotide adenylyltransferase (rxn02155_c0), EC 2.7.7.1
   ATP + Nicotinate ribonucleotide <=> PPi + Deamido-NAD  (cytosol)
   Genes: NZ_CP035385_1_1264856_1264218 or NZ_CP035385_1_627656_628882

7. deamido-NAD+:ammonia ligase (AMP-forming) (rxn00138_c0), EC 6.3.1.5
   NH3 + ATP + Deamido-NAD => PPi + 2 H+ + NAD + AMP  (cytosol)
   Genes: NZ_CP035385_1_1924519_1923698

8. L-aspartate : fumarate oxidoreductase (deaminating) (rxn08168_c0), EC 1.4.3.16
   L-Aspartate + Fumarate => H+ + Succinate + Iminoaspartate  (cytosol)
   Genes: NZ_CP035385_1_1320998_1322761 or NZ_CP035385_1_3518028_3519608 or NZ_CP035385_1_413154_411637

Genes: NZ_CP035385_1_1264856_1264218, NZ_CP035385_1_627656_628882, NZ_CP035385_1_1924519_1923698, NZ_CP035385_1_1320998_1322761, NZ_CP035385_1_3518028_3519608, NZ_CP035385_1_413154_411637, NZ_CP035385_1_744285_743395, NZ_CP035385_1_1346061_1347050